One subsystem of AGORA2 Staphylococcus aureus subsp aureus NBRC 100910, a genome-scale metabolic model of Staphylococcus aureus subsp aureus NBRC 100910, version 2.01: 3 reactions and 2 genes.

1. 6, 7-Dihydropteridine Reductase, EC 1.5.1.34
   6,7-dihydrobiopterin + H+ + NADH -> NAD+ + 5,6,7,8-tetrahydrobiopterin  (cytosol)
   Genes: SAUA01S_RS10385

2. GTP Cyclohydrolase I, EC 3.5.4.16
   GTP + H2O -> 7,8-dihydroneopterin 3-triphosphate(4-) + Formate + H+  (cytosol)
   Genes: SAUA01S_RS05900

3. NADPH:6, 7-Dihydropteridine Oxidoreductase Ec:1.5.1.34
   6,7-dihydrobiopterin + H+ + NADPH -> NADP+ + 5,6,7,8-tetrahydrobiopterin  (cytosol)
   Genes: SAUA01S_RS10385

Genes: SAUA01S_RS10385, SAUA01S_RS05900

Subsystem: Tetrahydrobiopterin metabolism